Peptide metabolism in an organism or community that the file does not name
Subsystem of MegaModel for ASV00012 from 7 GCFs (ModelSEED/ProjectNotebooks), a genome-scale metabolic model of an organism or community that the file does not name. It holds 15 reactions and 7 genes.
The model file names no subsystems; reactions are grouped by the subsystem or pathway that their identifiers have in BiGG, VMH, KEGG or MetaCyc, so a group may be only a fragment of its pathway.

reaction | equation | compartment | EC | gene rule | PMID
Hydrolysis of L-alanyl-L-aspartate | L-alanyl-L-aspartate + Water <-> L-alanine + L-aspartate | cytosol | 3.4.11.23 | HMPREF0981_RS16295 or HMPREF0981_RS02320 or HMPREF0981_RS10445 or HMPREF0981_RS15295 or HMPREF0981_RS10585 or HMPREF0981_RS05485 or HMPREF0981_RS05485 or HMPREF0981_RS13540 | -
Hydrolysis of L-alanyl-L-glutamine | L-alanyl-L-glutamine + Water <-> L-alanine + L-glutamine | cytosol | 3.4.11.23 | HMPREF0981_RS16295 or HMPREF0981_RS02320 or HMPREF0981_RS10445 or HMPREF0981_RS15295 or HMPREF0981_RS10585 or HMPREF0981_RS05485 or HMPREF0981_RS13540 or HMPREF0981_RS05485 | -
Hydrolysis of L-alanyl-L-glutamate | L-alanyl-L-glutamate + Water <-> L-alanine + L-glutamate | cytosol | 3.4.11.23 | HMPREF0981_RS16295 or HMPREF0981_RS02320 or HMPREF0981_RS15295 or HMPREF0981_RS10445 or HMPREF0981_RS10585 or HMPREF0981_RS05485 or HMPREF0981_RS13540 or HMPREF0981_RS05485 | -
Hydrolysis of L-alanylglycine | L-alanylglycine + Water <-> L-alanine + Glycine | cytosol | 3.4.11.23 | HMPREF0981_RS16295 or HMPREF0981_RS02320 or HMPREF0981_RS15295 or HMPREF0981_RS10445 or HMPREF0981_RS10585 or HMPREF0981_RS05485 or HMPREF0981_RS05485 or HMPREF0981_RS13540 | -
Hydrolysis of L-alanyl-L-histidine | L-alanyl-L-histidine + Water <-> L-histidine + L-alanine | cytosol | 3.4.11.23 | HMPREF0981_RS16295 or HMPREF0981_RS02320 or HMPREF0981_RS15295 or HMPREF0981_RS10445 or HMPREF0981_RS10585 or HMPREF0981_RS05485 or HMPREF0981_RS13540 or HMPREF0981_RS05485 | -
Hydrolysis of L-alanyl-L-leucine | L-alanyl-L-leucine + Water <-> L-leucine + L-alanine | cytosol | 3.4.11.23 | HMPREF0981_RS02320 or HMPREF0981_RS16295 or HMPREF0981_RS10445 or HMPREF0981_RS15295 or HMPREF0981_RS10585 or HMPREF0981_RS05485 or HMPREF0981_RS13540 or HMPREF0981_RS05485 | -
Hydrolysis of L-alanyl-L-threonine | L-alanyl-L-threonine + Water <-> L-threonine + L-alanine | cytosol | 3.4.11.23 | HMPREF0981_RS16295 or HMPREF0981_RS02320 or HMPREF0981_RS15295 or HMPREF0981_RS10445 or HMPREF0981_RS10585 or HMPREF0981_RS05485 or HMPREF0981_RS05485 or HMPREF0981_RS13540 | -
Hydrolysis of L-methionyl-L-alanine | L-methionyl-L-alanine + Water <-> L-alanine + L-methionine | cytosol | 3.4.11.23 | HMPREF0981_RS16295 or HMPREF0981_RS02320 or HMPREF0981_RS15295 or HMPREF0981_RS10445 or HMPREF0981_RS10585 or HMPREF0981_RS05485 or HMPREF0981_RS13540 or HMPREF0981_RS05485 | -
Hydrolysis of Glycyl-L-methionine | Glycyl-L-methionine + Water <-> Glycine + L-methionine | cytosol | 3.4.11.23 | HMPREF0981_RS16295 or HMPREF0981_RS02320 or HMPREF0981_RS10445 or HMPREF0981_RS15295 or HMPREF0981_RS10585 or HMPREF0981_RS05485 or HMPREF0981_RS05485 or HMPREF0981_RS13540 | -
Hydrolysis of Glycyl-L-asparagine | Glycyl-L-asparagine + Water <-> L-asparagine + Glycine | cytosol | 3.4.11.23 | HMPREF0981_RS16295 or HMPREF0981_RS02320 or HMPREF0981_RS10445 or HMPREF0981_RS15295 or HMPREF0981_RS10585 or HMPREF0981_RS05485 or HMPREF0981_RS05485 or HMPREF0981_RS13540 | -
Hydrolysis of Glycyl-L-aspartate | Glycyl-L-aspartate + Water <-> L-aspartate + Glycine | cytosol | 3.4.11.23 | HMPREF0981_RS16295 or HMPREF0981_RS02320 or HMPREF0981_RS10445 or HMPREF0981_RS15295 or HMPREF0981_RS10585 or HMPREF0981_RS05485 or HMPREF0981_RS13540 or HMPREF0981_RS05485 | -
Hydrolysis of Glycyl-L-glutamine | Glycyl-L-glutamine + Water <-> L-glutamine + Glycine | cytosol | 3.4.11.23 | HMPREF0981_RS02320 or HMPREF0981_RS16295 or HMPREF0981_RS15295 or HMPREF0981_RS10445 or HMPREF0981_RS10585 or HMPREF0981_RS05485 or HMPREF0981_RS05485 or HMPREF0981_RS13540 | -
Hydrolysis of Glycyl-L-glutamate | Glycyl-L-glutamate + Water <-> L-glutamate + Glycine | cytosol | 3.4.11.23 | HMPREF0981_RS16295 or HMPREF0981_RS02320 or HMPREF0981_RS10445 or HMPREF0981_RS15295 or HMPREF0981_RS10585 or HMPREF0981_RS05485 or HMPREF0981_RS13540 or HMPREF0981_RS05485 | -
Hydrolysis of Glycyl-L-tyrosine | Glycyl-L-tyrosine + Water <-> L-tyrosine + Glycine | cytosol | 3.4.11.23 | HMPREF0981_RS02320 or HMPREF0981_RS16295 or HMPREF0981_RS10445 or HMPREF0981_RS15295 or HMPREF0981_RS10585 or HMPREF0981_RS05485 or HMPREF0981_RS05485 or HMPREF0981_RS13540 | -
Gly-Cys aminopeptidase | Gly-Cys + Water -> L-cysteine + Glycine | cytosol | - | HMPREF0981_RS02320 or HMPREF0981_RS16295 or HMPREF0981_RS10445 or HMPREF0981_RS15295 or HMPREF0981_RS10585 or HMPREF0981_RS05485 or HMPREF0981_RS05485 or HMPREF0981_RS13540 | -